A KEGG organism pathway
Organism: Sinorhizobium meliloti AK83 (Prokaryotes > Bacteria > Alphaproteobacteria > Sinorhizobium)
Projected from a reference pathway through KEGG orthologs, so not all of it need apply to this organism.

## Reaction sequence 1
(1) 5-Phospho-alpha-D-ribose 1-diphosphate <=> 1-(5-Phospho-D-ribosyl)-ATP. 1-(5-Phospho-D-ribosyl)-ATP + Diphosphate <=> ATP + 5-Phospho-alpha-D-ribose 1-diphosphate (R01071, EC 2.4.2.17). Catalysed by ATP phosphoribosyltransferase: Sinme_0498; ATP phosphoribosyltransferase regulatory subunit: Sinme_0497.
(2) 1-(5-Phospho-D-ribosyl)-ATP => Phosphoribosyl-AMP. 1-(5-Phospho-D-ribosyl)-ATP + H2O <=> Phosphoribosyl-AMP + Diphosphate (R04035, EC 3.6.1.31). Catalysed by phosphoribosyl-ATP pyrophosphohydrolase: Sinme_3381.
(3) Phosphoribosyl-AMP => 5-(5-Phospho-D-ribosylaminoformimino)-1-(5-phosphoribosyl)-imidazole-4-carboxamide. Phosphoribosyl-AMP + H2O <=> 5-(5-Phospho-D-ribosylaminoformimino)-1-(5-phosphoribosyl)-imidazole-4-carboxamide (R04037, EC 3.5.4.19). Catalysed by phosphoribosyl-AMP cyclohydrolase: Sinme_1219.
(4) 5-(5-Phospho-D-ribosylaminoformimino)-1-(5-phosphoribosyl)-imidazole-4-carboxamide <=> N-(5'-Phospho-D-1'-ribulosylformimino)-5-amino-1-(5''-phospho-D-ribosyl)-4-imidazolecarboxamide (R04640, EC 5.3.1.16). Catalysed by phosphoribosylformimino-5-aminoimidazole carboxamide ribotide isomerase: Sinme_3383.
(5) N-(5'-Phospho-D-1'-ribulosylformimino)-5-amino-1-(5''-phospho-D-ribosyl)-4-imidazolecarboxamide => D-erythro-1-(Imidazol-4-yl)glycerol 3-phosphate. N-(5'-Phospho-D-1'-ribulosylformimino)-5-amino-1-(5''-phospho-D-ribosyl)-4-imidazolecarboxamide + L-Glutamine <=> D-erythro-1-(Imidazol-4-yl)glycerol 3-phosphate + 1-(5'-Phosphoribosyl)-5-amino-4-imidazolecarboxamide + L-Glutamate (R04558, EC 4.3.2.10). Catalysed by imidazole glycerol-phosphate synthase subunit HisF: Sinme_3382; imidazole glycerol-phosphate synthase subunit HisH: Sinme_3384.
(6) D-erythro-1-(Imidazol-4-yl)glycerol 3-phosphate => 3-(Imidazol-4-yl)-2-oxopropyl phosphate. D-erythro-1-(Imidazol-4-yl)glycerol 3-phosphate <=> 3-(Imidazol-4-yl)-2-oxopropyl phosphate + H2O (R03457, EC 4.2.1.19). Catalysed by imidazoleglycerol-phosphate dehydratase: Sinme_3386.
(7) 3-(Imidazol-4-yl)-2-oxopropyl phosphate <=> L-Histidinol phosphate. L-Histidinol phosphate + 2-Oxoglutarate <=> 3-(Imidazol-4-yl)-2-oxopropyl phosphate + L-Glutamate (R03243, EC 2.6.1.9). Catalysed by histidinol-phosphate aminotransferase: Sinme_0763, Sinme_2717, Sinme_3265.
(8) L-Histidinol phosphate => L-Histidinol. L-Histidinol phosphate + H2O <=> L-Histidinol + Orthophosphate (R03013, EC 3.1.3.15). Catalysed by histidinol-phosphatase: Sinme_2878.
(9) L-Histidinol => L-Histidinal. L-Histidinol + NAD+ <=> L-Histidinal + NADH + H+ (R03012, EC 1.1.1.23). Catalysed by histidinol dehydrogenase: Sinme_0300.
(10) L-Histidinal => L-Histidine. L-Histidinal + H2O + NAD+ <=> L-Histidine + NADH + H+ (R01163, EC 1.1.1.23). Catalysed by histidinol dehydrogenase: Sinme_0300.

## Reaction sequence 2
(1) L-Histidine => Urocanate. L-Histidine <=> Urocanate + Ammonia (R01168, EC 4.3.1.3). Catalysed by histidine ammonia-lyase: Sinme_2758, Sinme_4873, Sinme_5277.
(2) Urocanate => 4-Imidazolone-5-propanoate. 4-Imidazolone-5-propanoate <=> Urocanate + H2O (R02914, EC 4.2.1.49). Catalysed by urocanate hydratase: Sinme_4875.
(3) 4-Imidazolone-5-propanoate => N-Formimino-L-glutamate. 4-Imidazolone-5-propanoate + H2O <=> N-Formimino-L-glutamate (R02288, EC 3.5.2.7). Catalysed by imidazolonepropionase: Sinme_4872.
(4) N-Formimino-L-glutamate => N-Formyl-L-glutamate. N-Formimino-L-glutamate + H2O <=> N-Formyl-L-glutamate + Ammonia (R02286, EC 3.5.3.13). Catalysed by formimidoylglutamate deiminase: Sinme_2754.
(5) N-Formyl-L-glutamate => L-Glutamate. N-Formyl-L-glutamate + H2O <=> Formate + L-Glutamate (R00525, EC 3.5.1.68). Catalysed by N-formylglutamate deformylase: Sinme_4874.

## Further reactions
  L-Glutamate + L-Cysteine => gamma-L-Glutamyl-L-cysteine. ATP + L-Glutamate + L-Cysteine <=> ADP + Orthophosphate + gamma-L-Glutamyl-L-cysteine (R00894, EC 6.3.2.2). Catalysed by glutamate---cysteine ligase: Sinme_0479.
  Imidazole-4-acetaldehyde => Imidazole-4-acetate. Imidazole-4-acetaldehyde + NAD+ + H2O <=> Imidazole-4-acetate + NADH + H+ (R04065, EC 1.2.1.3). Catalysed by aldehyde dehydrogenase (NAD+): Sinme_2553, Sinme_4900, Sinme_5516, Sinme_6222.

The pathway described above: Histidine metabolism - Sinorhizobium meliloti AK83
KEGG pathway smk00340
Class: Metabolism > Amino acid metabolism

## Modules complete in this genome
  Histidine biosynthesis, PRPP => histidine (M00026)
  Histidine degradation, histidine => N-formiminoglutamate => glutamate (M00045)
